Cardiolipin Biosynthesis CL(i-14:0/i-16:0/i-18:0/a-15:0) (SMP0063173, PW064132)

Organism: Homo sapiens
Category: Disease

Summary
Cardiolipin (CL) is an important component of the inner mitochondrial membrane where it constitutes about 20% of the total lipid composition. It is essential for the optimal function of numerous enzymes that are involved in mitochondrial energy metabolism. (Wikipedia) Cardiolipin biosynthesis occurs mainly in the mitochondria, but there also exists an alternative synthesis route for CDP-diacylglycerol that takes place in the endoplasmic reticulum. This second route may supplement this pathway. All membrane-localized enzymes are coloured dark green in the image. First, dihydroxyacetone phosphate (or glycerone phosphate) from glycolysis is used by the cytosolic enzyme glycerol-3-phosphate dehydrogenase [NAD(+)] to synthesize sn-glycerol 3-phosphate. Second, the mitochondrial outer membrane enzyme glycerol-3-phosphate acyltransferase esterifies an acyl-group to the sn-1 position of sn-glycerol 3-phosphate to form 1-acyl-sn-glycerol 3-phosphate (lysophosphatidic acid or LPA). Third, the enzyme 1-acyl-sn-glycerol-3-phosphate acyltransferase converts LPA into phosphatidic acid (PA or 1,2-diacyl-sn-glycerol 3-phosphate) by esterifying an acyl-group to the sn-2 position of the glycerol backbone. PA is then transferred to the inner mitochondrial membrane to continue cardiolipin synthesis. Fourth, magnesium-dependent phosphatidate cytidylyltransferase catalyzes the conversion of PA into CDP-diacylglycerol. Fifth, CDP-diacylglycerol--glycerol-3-phosphate 3-phosphatidyltransferase synthesizes phosphatidylglycerophosphate (PGP). Sixth, phosphatidylglycerophosphatase and protein-tyrosine phosphatase dephosphorylates PGP to form phosphatidylglycerol (PG). Last, cardiolipin synthase catalyzes the synthesis of cardiolipin by transferring a phosphatidyl group from a second CDP-diacylglycerol to PG. It requires a divalent metal cation cofactor. Newly synthesized cardiolipins undergo remodeling, a process carried out by the enzyme tafazzin. A mutated tafazzin gene disrupts this post-synthetic remodeling and causes Barth syndrome (BTHS), an X-linked human disease (PMID: 16973164). BTHS patients seem to lack acyl specificity and consequently, many potential cardiolipin species can exist (PMID: 16226238).

Reactions and transport
1. NADH + Dihydroxyacetone phosphate + Hydrogen Ion => NAD + Glycerol 3-phosphate; catalysed by Glycerol-3-phosphate dehydrogenase [NAD(+)], cytoplasmic (GPD1)
2. Isotetradecanoyl-CoA + Glycerol 3-phosphate => Coenzyme A + LPA(i-14:0/0:0); catalysed by Glycerol-3-phosphate acyltransferase 1, mitochondrial (GPAM)
3. LPA(i-14:0/0:0) + Isohexadecanoyl-CoA => Coenzyme A + PA(i-14:0/i-16:0); catalysed by 1-acyl-sn-glycerol-3-phosphate acyltransferase epsilon (AGPAT5)
4. Cytidine triphosphate + PA(i-14:0/i-16:0) => CDP-DG(i-14:0/i-16:0) + Pyrophosphate; catalysed by Phosphatidate cytidylyltransferase 2 (CDS2); EC 2.7.7.41
5. CDP-DG(i-14:0/i-16:0) + Glycerol 3-phosphate => Cytidine monophosphate + PGP(i-14:0/i-16:0); catalysed by CDP-diacylglycerol--glycerol-3-phosphate 3-phosphatidyltransferase, mitochondrial (PGS1); EC 2.7.8.5
6. Water + PGP(i-14:0/i-16:0) => PG(i-14:0/i-16:0) + Phosphate; catalysed by Phosphatidylglycerophosphatase and protein-tyrosine phosphatase 1 (PTPMT1)
7. CDP-DG(i-18:0/a-15:0) + PG(i-14:0/i-16:0) => Cytidine monophosphate + CL(i-14:0/i-16:0/i-18:0/a-15:0); catalysed by Cardiolipin synthase (CRLS1)

Linked pathways
Glycolysis via Dihydroxyacetone phosphate

Proteins
Phosphatidate cytidylyltransferase 2 (CDS2, O95674); Cardiolipin synthase (CRLS1, Q9UJA2); CDP-diacylglycerol--glycerol-3-phosphate 3-phosphatidyltransferase, mitochondrial (PGS1, Q32NB8); Glycerol-3-phosphate acyltransferase 1, mitochondrial (GPAM, Q9HCL2); Glycerol-3-phosphate dehydrogenase [NAD(+)], cytoplasmic (GPD1, P21695); Phosphatidylglycerophosphatase and protein-tyrosine phosphatase 1 (PTPMT1, Q8WUK0); 1-acyl-sn-glycerol-3-phosphate acyltransferase epsilon (AGPAT5, Q9NUQ2)

Metabolites
CDP-DG(i-14:0/i-16:0); CDP-DG(i-18:0/a-15:0); CL(i-14:0/i-16:0/i-18:0/a-15:0); Coenzyme A; Cytidine monophosphate; Cytidine triphosphate; Dihydroxyacetone phosphate; Glycerol 3-phosphate; Hydrogen Ion; Isohexadecanoyl-CoA; Isotetradecanoyl-CoA; LPA(i-14:0/0:0); NAD; NADH; PA(i-14:0/i-16:0); PG(i-14:0/i-16:0); PGP(i-14:0/i-16:0); Phosphate; Pyrophosphate; Water

References
PMID 16678169, PMID 21173190, PMID 22409430, PMID 18238778, PMID 16460752, PMID 24549054, PMID 7772607, PMID 14702039, PMID 17974005